No description (dengxiao01/model_contorl): Histidine metabolism
Organism: Geobacter sulfurreducens PCA
8 reactions and 10 genes.
The model file names no subsystems; reactions are grouped by the subsystem or pathway that their identifiers have in BiGG, VMH, KEGG or MetaCyc, so a group may be only a fragment of its pathway.

reaction | equation | compartment | EC | gene rule | PMID
mnxr100587 | 2 NADH + L-histidine + 3 H(+) <-> L-histidinol + 2 NAD(+) + H2O | generic compartment 1 | 1.1.1.23 | hisD;GSU3100 | -
mnxr100813 | D-erythro-1-(imidazol-4-yl)glycerol 3-phosphate <-> 3-(imidazol-4-yl)-2-oxopropyl phosphate + H2O | generic compartment 1 | 4.2.1.19 | hisB;GSU3098 | -
mnxr95852 | 3-(imidazol-4-yl)-2-oxopropyl phosphate + L-glutamate <-> L-histidinol phosphate + 2-oxoglutarate | generic compartment 1 | 2.6.1.9 | hisC;GSU3099 | -
mnxr103169 | 1-(5-phospho-beta-D-ribosyl)-5-[(5-phospho-beta-D-ribosylamino)methylideneamino]imidazole-4-carboxamide <-> 5-[(5-phospho-1-deoxy-D-ribulos-1-ylimino)methylamino]-1-(5-phospho-beta-D-ribosyl)imidazole-4-carboxamide | generic compartment 1 | 5.3.1.16 | hisA;GSU3096 | -
mnxr188249 | 5-amino-1-(5-phospho-beta-D-ribosyl)imidazole-4-carboxamide + D-erythro-1-(imidazol-4-yl)glycerol 3-phosphate + H(+) + L-glutamate <-> 5-[(5-phospho-1-deoxy-D-ribulos-1-ylimino)methylamino]-1-(5-phospho-beta-D-ribosyl)imidazole-4-carboxamide + L-glutamine | generic compartment 1 | 2.4.2.-, 4.1.3.-, 4.3.2.10 | hisH;GSU3097 or hisF;GSU3095 | -
mnxr146119 | 1-(5-phospho-beta-D-ribosyl)-5-[(5-phospho-beta-D-ribosylamino)methylideneamino]imidazole-4-carboxamide <-> 1-(5-phospho-beta-D-ribosyl)-5'-AMP + H2O | generic compartment 1 | 3.5.4.19 | hisI;GSU1531 | -
mnxr146121 | diphosphate + H(+) + 1-(5-phospho-beta-D-ribosyl)-5'-AMP <-> 1-(5-phospho-beta-D-ribosyl)-ATP + H2O | generic compartment 1 | 3.6.1.31 | hisE;GSU3094 | -
mnxr153057 | 5-phospho-alpha-D-ribose 1-diphosphate + ATP <-> diphosphate + 1-(5-phospho-beta-D-ribosyl)-ATP | generic compartment 1 | 2.4.2.17 | hisG1;hisG-1;GSU1530 or hisG2;hisG-2;GSU3101 | -